One subsystem of Lactobacillus namurensis str. Chizuka 01 (Tjmoutinho/Lactobacillus), a genome-scale metabolic model of Levilactobacillus namurensis str. Chizuka 01: 13 reactions and 2 genes.
The model file names no subsystems; reactions are grouped by the subsystem or pathway that their identifiers have in BiGG, VMH, KEGG or MetaCyc, so a group may be only a fragment of its pathway.

- NAD + (S)-3-Hydroxyhexadecanoyl-CoA ⇌ NADH + H+ + 3-Oxopalmitoyl-CoA in the cytosol. (S)-3-Hydroxyhexadecanoyl-CoA:NAD+ oxidoreductase (EC 1.1.1.211, 1.1.1.35), encoded by 1302286_._3_._peg_._2157 or 1302286_._3_._peg_._2157.
- Acetyl-CoA + Myristoyl-CoA ⇌ CoA + 3-Oxopalmitoyl-CoA in the cytosol. myristoyl-CoA:acetylCoA C-myristoyltransferase (EC 2.3.1.155, 2.3.1.16), encoded by 1302286_._3_._peg_._2101.
- Acetyl-CoA + Hexanoyl-CoA ⇌ CoA + 3-Oxooctanoyl-CoA in the cytosol. Hexanoyl-CoA:acetyl-CoA C-acyltransferase (EC 2.3.1.16), encoded by 1302286_._3_._peg_._2101.
- NAD + (S)-Hydroxyoctanoyl-CoA ⇌ NADH + H+ + 3-Oxooctanoyl-CoA in the cytosol. (S)-Hydroxyoctanoyl-CoA:NAD+ oxidoreductase (EC 1.1.1.211, 1.1.1.35), encoded by 1302286_._3_._peg_._2157 or 1302286_._3_._peg_._2157.
- NAD + (S)-3-Hydroxytetradecanoyl-CoA ⇌ NADH + H+ + 3-Oxotetradecanoyl-CoA in the cytosol. (S)-3-Hydroxytetradecanoyl-CoA:NAD+ oxidoreductase (EC 1.1.1.211, 1.1.1.35), encoded by 1302286_._3_._peg_._2157 or 1302286_._3_._peg_._2157.
- Acetyl-CoA + Lauroyl-CoA ⇌ CoA + 3-Oxotetradecanoyl-CoA in the cytosol. Lauroyl-CoA:acetyl-CoA C-acyltransferase (EC 2.3.1.16), encoded by 1302286_._3_._peg_._2101.
- NAD + (S)-Hydroxydecanoyl-CoA ⇌ NADH + H+ + 3-Oxodecanoyl-CoA in the cytosol. (S)-Hydroxydecanoyl-CoA:NAD+ oxidoreductase (EC 1.1.1.211, 1.1.1.35), encoded by 1302286_._3_._peg_._2157 or 1302286_._3_._peg_._2157.
- Acetyl-CoA + Octanoyl-CoA ⇌ CoA + 3-Oxodecanoyl-CoA in the cytosol. Octanoyl-CoA:acetyl-CoA C-acyltransferase (EC 2.3.1.16), encoded by 1302286_._3_._peg_._2101.
- Acetyl-CoA + Decanoyl-CoA ⇌ CoA + 3-Oxododecanoyl-CoA in the cytosol. Decanoyl-CoA:acetyl-CoA C-acyltransferase (EC 2.3.1.16), encoded by 1302286_._3_._peg_._2101.
- NAD + (S)-3-Hydroxydodecanoyl-CoA ⇌ NADH + H+ + 3-Oxododecanoyl-CoA in the cytosol. (S)-3-Hydroxydodecanoyl-CoA:NAD+ oxidoreductase (EC 1.1.1.211, 1.1.1.35), encoded by 1302286_._3_._peg_._2157 or 1302286_._3_._peg_._2157.
- NAD + (S)-3-Hydroxyacyl-CoA ⇌ NADH + H+ + 3-Oxoacyl-CoA in the cytosol. (3S)-3-Hydroxyacyl-CoA:NAD+ oxidoreductase (EC 1.1.1.-, 1.1.1.211, 1.1.1.35), encoded by 1302286_._3_._peg_._2157.
- NAD + (S)-Hydroxyhexanoyl-CoA ⇌ NADH + H+ + 3-Oxohexanoyl-CoA in the cytosol. (S)-Hydroxyhexanoyl-CoA:NAD+ oxidoreductase (EC 1.1.1.211, 1.1.1.35), encoded by 1302286_._3_._peg_._2157 or 1302286_._3_._peg_._2157.
- Acetyl-CoA + Butyryl-CoA ⇌ CoA + 3-Oxohexanoyl-CoA in the cytosol. butanoyl-CoA:acetyl-CoA C-butanoyltransferase (EC 2.3.1.16, 2.3.1.9), encoded by 1302286_._3_._peg_._2101 or 1302286_._3_._peg_._2101.

Genes: 1302286_._3_._peg_._2157, 1302286_._3_._peg_._2101

Subsystem: Fatty acid elongation